Alternate Carbon Metabolism in an organism or community that the file does not name
Subsystem of GCF_964248735.1 (pascalaldo/bigg_models_data), a genome-scale metabolic model of an organism or community that the file does not name. It holds 77 reactions and 116 genes.
The model file names no subsystems; reactions are grouped by the subsystem or pathway that their identifiers have in BiGG, VMH, KEGG or MetaCyc, so a group may be only a fragment of its pathway.

1. 1,3-propanediol dehydrogenase
   3-Hydroxypropanal + H+ + NADPH <-> 1,3-Propanediol + NADP+  (cytosol)
   Genes: CLOINNGCF_964248735_19325

2. Arbutin 6-phosphate glucohydrolase, EC 3.2.1.86
   Arbutin 6-phosphate + H2O -> D-Glucose 6-phosphate + Hydroquinone  (cytosol)
   Genes: CLOINNGCF_964248735_03310 or CLOINNGCF_964248735_07425 or CLOINNGCF_964248735_08770 or CLOINNGCF_964248735_08935 or CLOINNGCF_964248735_19355 or CLOINNGCF_964248735_19675 or (CLOINNGCF_964248735_07845 and CLOINNGCF_964248735_08770)

3. Phosphoglucomutase, EC 5.4.2.2, 5.4.2.5, 5.4.2.8
   D-Glucose 1-phosphate <-> D-Glucose 6-phosphate  (cytosol)
   Genes: CLOINNGCF_964248735_00740 or CLOINNGCF_964248735_01060 or CLOINNGCF_964248735_07810 or CLOINNGCF_964248735_10930

4. Acetyl-CoA:acetoacetyl-CoA transferase, EC 2.8.3.8, 2.8.3.9
   Acetoacetate + Acetyl-CoA -> Acetoacetyl-CoA + Acetate  (cytosol)
   Genes: CLOINNGCF_964248735_04915

5. Adenosine hydrolase, EC 3.2.2.1, 3.2.2.7, 3.2.2.8
   Adenosine + H2O -> Adenine + D-Ribose  (cytosol)
   Genes: CLOINNGCF_964248735_14605

6. Ribokinase, EC 2.7.1.15
   ATP + D-Ribose -> ADP + H+ + Alpha-D-Ribose 5-phosphate  (cytosol)
   Genes: CLOINNGCF_964248735_11125 or CLOINNGCF_964248735_13105 or CLOINNGCF_964248735_14600

7. Phosphopentomutase, EC 5.4.2.2, 5.4.2.7
   Alpha-D-Ribose 1-phosphate <-> Alpha-D-Ribose 5-phosphate  (cytosol)
   Genes: CLOINNGCF_964248735_16670

8. Ribose 5-phosphate phosphatase
   H2O + Alpha-D-Ribose 5-phosphate -> Phosphate + D-Ribose  (cytosol)
   Genes: CLOINNGCF_964248735_03500 or CLOINNGCF_964248735_10825 or CLOINNGCF_964248735_10930 or CLOINNGCF_964248735_12280 or CLOINNGCF_964248735_16080

9. Alcohol dehydrogenase (butanol), EC 1.1.1.-
   Butanol + NAD+ <-> Butanal + H+ + NADH  (cytosol)

10. Allantoate amidohydrolase, EC 3.5.3.9
   Allantoate + 2 H2O + 2 H+ -> CO2 + 2 Ammonium + (-)-Ureidoglycolate  (cytosol)
   Genes: CLOINNGCF_964248735_14360

11. N-acetylmannosamine 6-phosphate epimerase, EC 5.1.3.9
   N-Acetyl-D-mannosamine 6-phosphate <-> N-Acetyl-D-glucosamine 6-phosphate  (cytosol)
   Genes: CLOINNGCF_964248735_15980 or CLOINNGCF_964248735_18360

12. N-acetylglucosamine-6-phosphate deacetylase, EC 3.5.1.25
   N-Acetyl-D-glucosamine 6-phosphate + H2O -> Acetate + D-Glucosamine 6-phosphate  (cytosol)
   Genes: CLOINNGCF_964248735_00720 or CLOINNGCF_964248735_10255 or CLOINNGCF_964248735_12245

13. Glucosamine-6-phosphate deaminase, EC 3.5.99.6
   D-Glucosamine 6-phosphate + H2O -> D-Fructose 6-phosphate + Ammonium  (cytosol)
   Genes: CLOINNGCF_964248735_12265 or CLOINNGCF_964248735_14555 or CLOINNGCF_964248735_17560

14. D-fructose 6-phosphate phosphatase
   D-Fructose 6-phosphate + H2O -> D-Fructose + Phosphate  (cytosol)
   Genes: CLOINNGCF_964248735_03500 or CLOINNGCF_964248735_08985 or CLOINNGCF_964248735_10825 or CLOINNGCF_964248735_10930 or CLOINNGCF_964248735_12280 or CLOINNGCF_964248735_16080

15. Hexokinase (D-fructose:ATP), EC 2.7.1.1, 2.7.1.4
   ATP + D-Fructose -> ADP + D-Fructose 6-phosphate + H+  (cytosol)
   Genes: CLOINNGCF_964248735_01285

16. Mannitol-1-phosphate 5-dehydrogenase, EC 1.1.1.17
   D-Mannitol 1-phosphate + NAD+ <-> D-Fructose 6-phosphate + H+ + NADH  (cytosol)
   Genes: CLOINNGCF_964248735_05640 or CLOINNGCF_964248735_09700 or CLOINNGCF_964248735_09705 or CLOINNGCF_964248735_09835

17. Mannose-6-phosphate isomerase, EC 5.3.1.8
   D-Mannose 6-phosphate <-> D-Fructose 6-phosphate  (cytosol)
   Genes: CLOINNGCF_964248735_05620 or CLOINNGCF_964248735_05800 or CLOINNGCF_964248735_06050 or CLOINNGCF_964248735_06195

18. Sorbitol-6-phosphate dehydrogenase, EC 1.1.1.140
   NAD+ + D-Sorbitol 6-phosphate <-> D-Fructose 6-phosphate + H+ + NADH  (cytosol)
   Genes: CLOINNGCF_964248735_08010

19. L-ascorbate 6-phosphate lactonase, EC 3.1.1.-
   L-ascorbate-6-phosphate + H2O -> 3-keto-L-gulonate-6-phosphate + H+  (cytosol)
   Genes: CLOINNGCF_964248735_10145

20. 3-keto-L-gulonate 6-phosphate decarboxylase, EC 4.1.1.85
   3-keto-L-gulonate-6-phosphate + H+ -> CO2 + L-Xylulose 5-phosphate  (cytosol)

21. L-xylulose 5-phosphate 3-epimerase, EC 5.-.-.-, 5.1.3.22
   L-Xylulose 5-phosphate -> L-Ribulose 5-phosphate  (cytosol)
   Genes: CLOINNGCF_964248735_10115

22. L-ribulose-phosphate 4-epimerase, EC 5.1.3.4
   L-Ribulose 5-phosphate <-> D-Xylulose 5-phosphate  (cytosol)
   Genes: CLOINNGCF_964248735_07930 or CLOINNGCF_964248735_10120 or CLOINNGCF_964248735_19845

23. 6-phospho-beta-glucosidase
   6-Phospho-beta-D-glucosyl-(1,4)-D-glucose + H2O -> D-Glucose 6-phosphate + D-Glucose  (cytosol)
   Genes: CLOINNGCF_964248735_03310 or CLOINNGCF_964248735_07425 or CLOINNGCF_964248735_07845 or CLOINNGCF_964248735_08770 or CLOINNGCF_964248735_19355 or CLOINNGCF_964248735_19675

24. 3,5-cyclic-nucleotide phosphodiesterase
   Cyclic diguanosine monophosphate + H2O -> 5-Phosphoguanylyl(3->5)guanosine + H+  (cytosol)
   Genes: CLOINNGCF_964248735_00140 or CLOINNGCF_964248735_02935 or CLOINNGCF_964248735_06645 or CLOINNGCF_964248735_08540 or CLOINNGCF_964248735_09055 or CLOINNGCF_964248735_16070 or CLOINNGCF_964248735_17015 or CLOINNGCF_964248735_17885 or CLOINNGCF_964248735_19800

25. Cytidine hydrolase, EC 3.2.2.3, 3.2.2.8
   Cytidine + H2O -> Cytosine + D-Ribose  (cytosol)
   Genes: CLOINNGCF_964248735_14605

26. Diacetylchitobiose-6-phosphate hydrolase
   Diacetylchitobiose-6-phosphate + H2O -> N-Acetyl-D-glucosamine 6-phosphate + N-Acetyl-D-glucosamine  (cytosol)
   Genes: CLOINNGCF_964248735_18090

27. D-fructose 1-phosphate phosphatase
   D-Fructose 1-phosphate + H2O -> D-Fructose + Phosphate  (cytosol)
   Genes: CLOINNGCF_964248735_03500 or CLOINNGCF_964248735_10930 or CLOINNGCF_964248735_12280 or CLOINNGCF_964248735_16080

28. L-fuculose 1-phosphate aldolase, EC 4.1.2.17
   L-Fuculose 1-phosphate <-> Dihydroxyacetone phosphate + L-Lactaldehyde  (cytosol)
   Genes: CLOINNGCF_964248735_00885 or CLOINNGCF_964248735_10580 or CLOINNGCF_964248735_15380

29. Alkaline phosphatase, EC 3.1.3.1, 3.1.3.2
   Dihydroxyacetone phosphate + H2O -> Dihydroxyacetone + Phosphate  (cytosol)
   Genes: CLOINNGCF_964248735_10930

30. Dihydroxyacetone phosphotransferase, EC 2.7.1.121
   Dihydroxyacetone + Phosphoenolpyruvate -> Dihydroxyacetone phosphate + Pyruvate  (cytosol)
   Genes: CLOINNGCF_964248735_18555 or (CLOINNGCF_964248735_10590 and CLOINNGCF_964248735_18560) or (CLOINNGCF_964248735_10595 and CLOINNGCF_964248735_13520 and CLOINNGCF_964248735_15300)

31. Glycerol-3-phosphate dehydrogenase (NADP), EC 1.1.1.94
   Glycerol 3-phosphate + NADP+ <-> Dihydroxyacetone phosphate + H+ + NADPH  (cytosol)
   Genes: CLOINNGCF_964248735_11490 or CLOINNGCF_964248735_15285

32. Tagatose-bisphosphate aldolase, EC 4.1.2.40
   D-Tagatose 1,6-biphosphate <-> Dihydroxyacetone phosphate + Glyceraldehyde 3-phosphate  (cytosol)
   Genes: CLOINNGCF_964248735_00895 or CLOINNGCF_964248735_07985 or (CLOINNGCF_964248735_07985 and CLOINNGCF_964248735_15115)

33. Glyceraldehyde-3-phosphate phosphatase
   Glyceraldehyde 3-phosphate + H2O -> D-Glyceraldehyde + Phosphate  (cytosol)
   Genes: CLOINNGCF_964248735_10930

34. Alcohol dehydrogenase (glycerol), EC 1.1.1.21, 1.1.1.72
   D-Glyceraldehyde + H+ + NADH <-> Glycerol + NAD+  (cytosol)
   Genes: CLOINNGCF_964248735_10605

35. Glycerol dehydrogenase, EC 1.1.1.6
   Glycerol + NAD+ -> Dihydroxyacetone + H+ + NADH  (cytosol)
   Genes: CLOINNGCF_964248735_06480

36. Glycerol kinase, EC 2.7.1.30
   ATP + Glycerol -> ADP + Glycerol 3-phosphate + H+  (cytosol)
   Genes: CLOINNGCF_964248735_03170

37. Glycerol-3-phosphatase, EC 3.1.3.2, 3.1.3.21
   Glycerol 3-phosphate + H2O -> Glycerol + Phosphate  (cytosol)
   Genes: CLOINNGCF_964248735_03500 or CLOINNGCF_964248735_10825

38. Lactaldehyde dehydrogenase, EC 1.2.1.22
   H2O + L-Lactaldehyde + NAD+ -> 2 H+ + L-Lactate + NADH  (cytosol)
   Genes: CLOINNGCF_964248735_08410

39. Beta-fructofuranosidase, EC 3.2.1.26
   H2O + Sucrose 6-phosphate -> D-Fructose + D-Glucose 6-phosphate  (cytosol)
   Genes: CLOINNGCF_964248735_01280

40. Fructose-1-phosphate kinase, EC 2.7.1.56
   ATP + D-Fructose 1-phosphate -> ADP + D-Fructose 1,6-bisphosphate + H+  (cytosol)
   Genes: CLOINNGCF_964248735_01340 or CLOINNGCF_964248735_06040

41. A-galactosidase (melibiose), EC 3.2.1.22
   H2O + Melibiose -> D-Galactose + D-Glucose  (cytosol)
   Genes: CLOINNGCF_964248735_00705

42. Galactokinase, EC 2.7.1.6
   ATP + D-Galactose <-> ADP + Alpha-D-Galactose 1-phosphate + H+  (cytosol)
   Genes: CLOINNGCF_964248735_05965

43. Galactitol-1-phosphate dehydrogenase, EC 1.1.1.251
   Galactitol 1-phosphate + NAD+ <-> H+ + NADH + D-Tagatose 6-phosphate  (cytosol)
   Genes: CLOINNGCF_964248735_07665 or CLOINNGCF_964248735_07700 or CLOINNGCF_964248735_07960

44. Phosphofructokinase, EC 2.7.1.11, 2.7.1.144, 2.7.1.56
   ATP + D-Tagatose 6-phosphate -> ADP + H+ + D-Tagatose 1,6-biphosphate  (cytosol)
   Genes: CLOINNGCF_964248735_01340 or CLOINNGCF_964248735_03630

45. Phosphogluconate phosphatase
   6-Phospho-D-gluconate + H2O -> D-Gluconate + Phosphate  (cytosol)
   Genes: CLOINNGCF_964248735_10930

46. 5-keto-D-gluconate 5-reductase
   D-Gluconate + NAD+ <-> 5-Dehydro-D-gluconate + H+ + NADH  (cytosol)
   Genes: CLOINNGCF_964248735_19205

47. Hydroxypyruvate reductase (NADH), EC 1.1.1.26, 1.1.1.29, 1.1.1.81
   H+ + Hydroxypyruvate + NADH -> (R)-Glycerate + NAD+  (cytosol)
   Genes: CLOINNGCF_964248735_09750 or CLOINNGCF_964248735_09755

48. Hydroxypyruvate reductase (NADPH), EC 1.1.1.79, 1.1.1.81
   H+ + Hydroxypyruvate + NADPH -> (R)-Glycerate + NADP+  (cytosol)
   Genes: CLOINNGCF_964248735_09750

49. Ketoinositol reductase
   2-Inosose + H+ + NADPH -> Myo-Inositol + NADP+  (cytosol)
   Genes: CLOINNGCF_964248735_03965 or CLOINNGCF_964248735_19160

50. B-galactosidase, EC 3.2.1.108, 3.2.1.23
   H2O + Lactose -> D-Galactose + D-Glucose  (periplasm)

51. 2-O-alpha-mannosyl-6-phosphate-D-glycerate hydrolase, EC 3.2.1.170
   H2O + 2(alpha-D-Mannosyl-6-phosphate)-D-glycerate -> (R)-Glycerate + D-Mannose 6-phosphate  (cytosol)
   Genes: CLOINNGCF_964248735_04455

52. Mannose 6-phosphate phosphatase
   H2O + D-Mannose 6-phosphate -> D-Mannose + Phosphate  (cytosol)
   Genes: CLOINNGCF_964248735_03500 or CLOINNGCF_964248735_08985 or CLOINNGCF_964248735_10825 or CLOINNGCF_964248735_10930 or CLOINNGCF_964248735_12280

53. Hexokinase (D-mannose:ATP), EC 2.7.1.1, 2.7.1.7
   ATP + D-Mannose -> ADP + H+ + D-Mannose 6-phosphate  (cytosol)
   Genes: CLOINNGCF_964248735_19140

54. Phosphomannomutase, EC 5.4.2.8
   D-Mannose 1-phosphate <-> D-Mannose 6-phosphate  (cytosol)
   Genes: CLOINNGCF_964248735_15295

55. 2-Oxobutanoate formate lyase, EC 2.3.1.54
   2-Oxobutanoate + CoA -> Formate + Propanoyl-CoA  (cytosol)
   Genes: CLOINNGCF_964248735_00030 or CLOINNGCF_964248735_13255 or (CLOINNGCF_964248735_00035 and CLOINNGCF_964248735_15840) or (CLOINNGCF_964248735_00035 and CLOINNGCF_964248735_15975) or (CLOINNGCF_964248735_15140 and CLOINNGCF_964248735_15145)

56. Phosphate acetyltransferase, EC 2.3.1.222, 2.3.1.8
   Phosphate + Propanoyl-CoA -> CoA + Propanoyl phosphate  (cytosol)
   Genes: CLOINNGCF_964248735_11140

57. Propionate kinase, EC 2.7.2.15
   ADP + Propanoyl phosphate <-> ATP + Propionate (n-C3:0)  (cytosol)
   Genes: CLOINNGCF_964248735_18825

58. Phosphoglycolate phosphatase, EC 3.1.3.18
   2-Phosphoglycolate + H2O -> Glycolate + Phosphate  (cytosol)
   Genes: CLOINNGCF_964248735_01775 or CLOINNGCF_964248735_09310 or CLOINNGCF_964248735_13645 or CLOINNGCF_964248735_14635 or CLOINNGCF_964248735_19150

59. Phosphopentomutase 2 (deoxyribose), EC 5.4.2.7
   2-Deoxy-D-ribose 1-phosphate <-> 2-Deoxy-D-ribose 5-phosphate  (cytosol)
   Genes: CLOINNGCF_964248735_16670

60. Deoxyribose-phosphate aldolase, EC 4.1.2.4
   2-Deoxy-D-ribose 5-phosphate -> Acetaldehyde + Glyceraldehyde 3-phosphate  (cytosol)
   Genes: CLOINNGCF_964248735_06155 or CLOINNGCF_964248735_06290

61. Aldehyde dehydrogenase (acetaldehyde, NAD), EC 1.2.1.3, 1.2.1.5
   Acetaldehyde + H2O + NAD+ -> Acetate + 2 H+ + NADH  (cytosol)
   Genes: CLOINNGCF_964248735_08410

62. Aldehyde dehydrogenase (acetaldehyde, NADP), EC 1.2.1.-, 1.2.1.4, 1.2.1.5
   Acetaldehyde + H2O + NADP+ -> Acetate + 2 H+ + NADPH  (cytosol)
   Genes: CLOINNGCF_964248735_12920 or CLOINNGCF_964248735_19325

63. Sucrose hydrolyzing enzyme, EC 2.4.1.10, 2.4.1.4, 2.4.1.9, 3.2.1.10, 3.2.1.20, 3.2.1.26, 3.2.1.48
   H2O + Sucrose -> D-Fructose + D-Glucose  (cytosol)
   Genes: CLOINNGCF_964248735_01280

64. Trehalose-6-phosphate hydrolase, EC 3.2.1.122, 3.2.1.93
   H2O + Alpha,alpha'-Trehalose 6-phosphate -> D-Glucose 6-phosphate + D-Glucose  (cytosol)
   Genes: CLOINNGCF_964248735_18000

65. UDPglucose 4-epimerase, EC 5.1.3.2
   UDPglucose <-> UDPgalactose  (cytosol)
   Genes: CLOINNGCF_964248735_03835 or CLOINNGCF_964248735_15460 or CLOINNGCF_964248735_20335

66. Uridine hydrolase, EC 3.2.2.3
   H2O + Uridine -> D-Ribose + Uracil  (cytosol)
   Genes: CLOINNGCF_964248735_14605

67. Xylose isomerase, EC 5.3.1.5
   D-Xylose <-> D-Xylulose  (cytosol)

68. Xylulokinase, EC 2.7.1.17
   ATP + D-Xylulose -> ADP + H+ + D-Xylulose 5-phosphate  (cytosol)
   Genes: CLOINNGCF_964248735_07675

69. Amylomaltase (maltotriose), EC 2.4.1.25
   Maltose + Maltotriose -> D-Glucose + Maltotetraose  (cytosol)
   Genes: CLOINNGCF_964248735_12680

70. Amylomaltase (maltotetraose), EC 2.4.1.25
   Maltose + Maltotetraose -> D-Glucose + Maltopentaose  (cytosol)
   Genes: CLOINNGCF_964248735_12680

71. Amylomaltase (maltopentaose), EC 2.4.1.25
   Maltose + Maltopentaose -> D-Glucose + Maltohexaose  (cytosol)
   Genes: CLOINNGCF_964248735_12680

72. Amylomaltase (maltohexaose), EC 2.4.1.25
   Maltose + Maltohexaose -> D-Glucose + Maltoheptaose  (cytosol)
   Genes: CLOINNGCF_964248735_12680

73. Maltodextrin phosphorylase (maltoheptaose), EC 2.4.1.1
   Maltoheptaose + Phosphate <-> D-Glucose 1-phosphate + Maltohexaose  (cytosol)
   Genes: CLOINNGCF_964248735_12675

74. Maltodextrin phosphorylase (maltopentaose), EC 2.4.1.1
   Maltopentaose + Phosphate <-> D-Glucose 1-phosphate + Maltotetraose  (cytosol)
   Genes: CLOINNGCF_964248735_12675

75. Maltodextrin phosphorylase (maltohexaose), EC 2.4.1.1
   Maltohexaose + Phosphate <-> D-Glucose 1-phosphate + Maltopentaose  (cytosol)
   Genes: CLOINNGCF_964248735_12675

76. Maltodextrin glucosidase (maltotetraose)
   H2O + Maltotetraose -> D-Glucose + Maltotriose  (cytosol)

77. Maltodextrin glucosidase (maltotriose), EC 3.2.1.20
   H2O + Maltotriose -> D-Glucose + Maltose  (cytosol)

Genes: CLOINNGCF_964248735_19325, CLOINNGCF_964248735_19205, CLOINNGCF_964248735_03310, CLOINNGCF_964248735_07425, CLOINNGCF_964248735_08770, CLOINNGCF_964248735_08935, CLOINNGCF_964248735_19355, CLOINNGCF_964248735_19675, CLOINNGCF_964248735_07845, CLOINNGCF_964248735_04915, CLOINNGCF_964248735_14605, CLOINNGCF_964248735_00720, CLOINNGCF_964248735_10255, CLOINNGCF_964248735_12245, CLOINNGCF_964248735_10605, CLOINNGCF_964248735_08410, CLOINNGCF_964248735_12920, CLOINNGCF_964248735_10930, CLOINNGCF_964248735_14360, CLOINNGCF_964248735_12680, CLOINNGCF_964248735_15980, CLOINNGCF_964248735_18360, CLOINNGCF_964248735_10145, CLOINNGCF_964248735_00140, CLOINNGCF_964248735_02935, CLOINNGCF_964248735_06645, CLOINNGCF_964248735_08540, CLOINNGCF_964248735_09055, CLOINNGCF_964248735_16070, CLOINNGCF_964248735_17015, CLOINNGCF_964248735_17885, CLOINNGCF_964248735_19800, CLOINNGCF_964248735_18090, CLOINNGCF_964248735_18555, CLOINNGCF_964248735_10590, CLOINNGCF_964248735_18560, CLOINNGCF_964248735_10595, CLOINNGCF_964248735_13520, CLOINNGCF_964248735_15300, CLOINNGCF_964248735_06155, CLOINNGCF_964248735_06290, CLOINNGCF_964248735_03500, CLOINNGCF_964248735_12280, CLOINNGCF_964248735_16080, CLOINNGCF_964248735_08985, CLOINNGCF_964248735_10825, CLOINNGCF_964248735_00885, CLOINNGCF_964248735_10580, CLOINNGCF_964248735_15380, CLOINNGCF_964248735_01280, CLOINNGCF_964248735_01340, CLOINNGCF_964248735_06040, CLOINNGCF_964248735_11490, CLOINNGCF_964248735_15285, CLOINNGCF_964248735_12265, CLOINNGCF_964248735_14555, CLOINNGCF_964248735_17560, CLOINNGCF_964248735_05965, CLOINNGCF_964248735_00705, CLOINNGCF_964248735_07665, CLOINNGCF_964248735_07700, CLOINNGCF_964248735_07960, CLOINNGCF_964248735_06480, CLOINNGCF_964248735_03170, CLOINNGCF_964248735_19140, CLOINNGCF_964248735_01285, CLOINNGCF_964248735_09750, CLOINNGCF_964248735_09755, CLOINNGCF_964248735_03965, CLOINNGCF_964248735_19160, CLOINNGCF_964248735_05640, CLOINNGCF_964248735_09700, CLOINNGCF_964248735_09705, CLOINNGCF_964248735_09835, CLOINNGCF_964248735_05620, CLOINNGCF_964248735_05800, CLOINNGCF_964248735_06050, CLOINNGCF_964248735_06195, CLOINNGCF_964248735_04455, CLOINNGCF_964248735_12675, CLOINNGCF_964248735_00030, CLOINNGCF_964248735_13255, CLOINNGCF_964248735_00035, CLOINNGCF_964248735_15840, CLOINNGCF_964248735_15975, CLOINNGCF_964248735_15140, CLOINNGCF_964248735_15145, CLOINNGCF_964248735_03630, CLOINNGCF_964248735_01775, CLOINNGCF_964248735_09310, CLOINNGCF_964248735_13645, CLOINNGCF_964248735_14635, CLOINNGCF_964248735_19150, CLOINNGCF_964248735_00740, CLOINNGCF_964248735_01060, CLOINNGCF_964248735_07810, CLOINNGCF_964248735_15295, CLOINNGCF_964248735_18825, CLOINNGCF_964248735_16670, CLOINNGCF_964248735_11140, CLOINNGCF_964248735_11125, CLOINNGCF_964248735_13105, CLOINNGCF_964248735_14600, CLOINNGCF_964248735_07930, CLOINNGCF_964248735_10120, CLOINNGCF_964248735_19845, CLOINNGCF_964248735_08010, CLOINNGCF_964248735_00895, CLOINNGCF_964248735_07985, CLOINNGCF_964248735_15115, CLOINNGCF_964248735_18000, CLOINNGCF_964248735_03835, CLOINNGCF_964248735_15460, CLOINNGCF_964248735_20335, CLOINNGCF_964248735_10115, CLOINNGCF_964248735_07675